Pathway: Porphyrin metabolism - Chlamydia psittaci 01DC12
KEGG pathway cpsd00860
Organism: Chlamydia psittaci 01DC12 (Prokaryotes > Bacteria > Chlamydiota > Chlamydia)
The steps and any description are KEGG's general ones. This genome's genes are matched to them by orthology.
Class: Metabolism > Metabolism of cofactors and vitamins

[Heme biosynthesis, plants and bacteria, glutamate => heme (module M00121, complete in this genome)]
Step 1: L-Glutamate => L-Glutamyl-tRNA(Glu). tRNA(Glu) + L-Glutamate + ATP <=> L-Glutamyl-tRNA(Glu) + Diphosphate + AMP (R05578, EC 6.1.1.17). Catalysed by glutamyl-tRNA synthetase: gltX (BN356_1901).
Step 2: L-Glutamyl-tRNA(Glu) => (S)-4-Amino-5-oxopentanoate. L-Glutamyl-tRNA(Glu) + NADPH + H+ <=> (S)-4-Amino-5-oxopentanoate + tRNA(Glu) + NADP+ (R04109, EC 1.2.1.70). Catalysed by glutamyl-tRNA reductase: BN356_0291.
Step 3: (S)-4-Amino-5-oxopentanoate => 5-Aminolevulinate. 5-Aminolevulinate <=> (S)-4-Amino-5-oxopentanoate (R02272, EC 5.4.3.8). Catalysed by glutamate-1-semialdehyde 2,1-aminomutase: BN356_6211.
Step 4: 5-Aminolevulinate => Porphobilinogen. 2 5-Aminolevulinate <=> Porphobilinogen + 2 H2O (R00036, EC 4.2.1.24). Catalysed by porphobilinogen synthase: hemB (BN356_0001).
Step 5: Porphobilinogen => Hydroxymethylbilane. 4 Porphobilinogen + H2O <=> Hydroxymethylbilane + 4 Ammonia (R00084, EC 2.5.1.61). Catalysed by hydroxymethylbilane synthase: BN356_3371.
Step 6: Hydroxymethylbilane => Uroporphyrinogen III. Hydroxymethylbilane <=> Uroporphyrinogen III + H2O (R03165, EC 4.2.1.75). Catalysed by uroporphyrinogen-III synthase: BN356_2311.
Step 7: Uroporphyrinogen III => Coproporphyrinogen III. Uroporphyrinogen III <=> Coproporphyrinogen III + 4 CO2 (R03197, EC 4.1.1.37). Catalysed by uroporphyrinogen decarboxylase: BN356_8631.
Step 8: Coproporphyrinogen III => Protoporphyrinogen IX. Coproporphyrinogen III + 2 S-Adenosyl-L-methionine <=> Protoporphyrinogen IX + 2 CO2 + 2 L-Methionine + 2 5'-Deoxyadenosine (R06895, EC 1.3.98.3). Catalysed by oxygen-independent coproporphyrinogen III oxidase: BN356_8641.
Step 9: Protoporphyrinogen IX => Protoporphyrin. Protoporphyrinogen IX + 3 Oxygen <=> Protoporphyrin + 3 Hydrogen peroxide (R03222, EC 1.3.3.4). Catalysed by protoporphyrinogen/coproporphyrinogen III oxidase: BN356_8651.
Step 10: Protoporphyrin => Heme. Protoporphyrin + Fe2+ <=> Heme + 2 H+ (R00310, EC 4.98.1.1). Catalysed by protoporphyrin/coproporphyrin ferrochelatase: hemH (BN356_1441).

[Heme biosynthesis, bacteria, glutamyl-tRNA => coproporphyrin III => heme (module M00926, partly present)]
Step 1: L-Glutamyl-tRNA(Glu) => (S)-4-Amino-5-oxopentanoate. Reaction R04109 (BN356_0291), as in step 2 of module M00121.
Step 2: (S)-4-Amino-5-oxopentanoate => 5-Aminolevulinate. Reaction R02272 (BN356_6211), as in step 3 of module M00121.
Step 3: 5-Aminolevulinate => Porphobilinogen. Reaction R00036 (hemB), as in step 4 of module M00121.
Step 4: Porphobilinogen => Hydroxymethylbilane. Reaction R00084 (BN356_3371), as in step 5 of module M00121.
Step 5: Hydroxymethylbilane => Uroporphyrinogen III. Reaction R03165 (BN356_2311), as in step 6 of module M00121.
Step 6: Uroporphyrinogen III => Coproporphyrinogen III. Reaction R03197 (BN356_8631), as in step 7 of module M00121.
Step 7: Coproporphyrinogen III => Coproporphyrin III. Coproporphyrinogen III + 3 Oxygen <=> Coproporphyrin III + 3 Hydrogen peroxide (R04178, EC 1.3.3.15). Catalysed by protoporphyrinogen/coproporphyrinogen III oxidase: BN356_8651.
Step 8: Coproporphyrin III => Fe-coproporphyrin III. Fe-coproporphyrin III + 2 H+ <=> Coproporphyrin III + Fe2+ (R11329, EC 4.99.1.9). Catalysed by protoporphyrin/coproporphyrin ferrochelatase: hemH.
Step 9: Fe-coproporphyrin III => Heme. Reaction R11522. No gene is listed for this step.

[Further reactions]
- Uroporphyrinogen I => Coproporphyrinogen I. Uroporphyrinogen I <=> Coproporphyrinogen I + 4 CO2 (R04972, EC 4.1.1.37). Catalysed by uroporphyrinogen decarboxylase: BN356_8631.

[Modules complete in this genome]
- Heme biosynthesis, plants and bacteria, glutamate => heme (M00121)
